AGORA2 Streptococcus parauberis KRS 02083, a genome-scale metabolic model of Streptococcus parauberis KRS 02083: subsystems with one or two reactions

Chlorocyclohexane and chlorobenzene degradation
- 2-Chloro-cis,cis-muconate + H+ <-> Hydrochloric Acid + trans-4-Carboxymethylenebut-2-en-4-olide in the cytosol. 2-chloro-2,5-dihydro-5-oxofuran-2-acetate lyase (decyclizing), encoded by WP_000108743.1.
- 2-Chloro-2,5-dihydro-5-oxofuran-2-acetate <-> 3-Chloro-cis,cis-muconate + H+ in the cytosol. (2R)-2-chloro-2,5-dihydro-5-oxofuran-2-acetate lyase (ring-opening), encoded by WP_000108743.1.

Benzoate degradation
- 2-Hydroxymuconate <-> 4-Oxalocrotonate in the cytosol. 4-oxalocrotonate tautomerase (EC 5.3.2.6), encoded by WP_003106818.1 or SPJ1_RS03035.
- 2-Carboxy-2,5-dihydro-5-oxofuran-2-acetate + H+ -> 5-Oxo-4,5-dihydrofuran-2-acetate + CO2 in the cytosol. 4-carboxymuconolactone decarboxylase (EC 4.1.1.44), encoded by WP_003105483.1 or SPJ1_RS05310.

Zeatin biosynthesis
- ATP + Dimethylallyl diphosphate + H+ <-> Isopentenyladenosine-5-triphosphate + Diphosphate in the cytosol. 2-Isopentenyl-diphosphate:ATP delta2-isopentenyltransferase, encoded by WP_003106771.1 or SPJ1_RS03295.
- ADP + Dimethylallyl diphosphate + H+ <-> Isopnetenyladenosine-5-diphosphate + Diphosphate in the cytosol. 2-Isopentenyl-diphosphate:ADP delta2-isopentenyltransferase, encoded by SPJ1_RS03295 or WP_003106771.1.

Toluene degradation
- (Hydroxymethylphenyl)succinyl-CoA + NAD+ <-> Benzoylsuccinyl-CoA + H+ + NADH in the cytosol. (3S)-3-Hydroxyacyl-CoA:NAD+ oxidoreductase, encoded by SPJ1_RS10030 or SPJ1_RS10045.
- 4-Methylmuconolactone <-> 3-Methylmuconolactone in the cytosol. 4-Carboxymethyl-4-methylbut-2-en-1,4-olide methylmutase, encoded by WP_003107462.1.

Aminobenzoate degradation
- 4-nitrophenyl phosphate(2-) + H2O -> H+ + phosphate + 4-Hydroxynitrobenzene, p-Nitrophenol in the cytosol. 4-Nitrophenyl phosphate phosphohydrolase (EC 3.1.3.1, 3.1.3.2, 3.1.3.41), encoded by WP_004235431.1 or SPJ1_RS08755.

Steroid metabolism
- Acetyl-CoA + cortisol <-> CoA + Hydrocortisone acetate in the cytosol. Acetyl-CoA:cortisol O-acetyltransferase, encoded by WP_003104753.1.
- 25(S)-trihydroxycoprostanoyl-CoA + NAD+ <-> 3a,7a-Dihydroxy-5b-24-oxocholestanoyl-CoA + H+ + NADH in the cytosol. 3alpha,7alpha,24-trihydroxy-5beta-cholestanoyl-CoA oxidoreductase (NAD), encoded by SPJ1_RS10045 or SPJ1_RS10030.

Biotin metabolism
- Holocarboxylase (biotin covalent bound to Lys residue of apoC) + ATP + Bicarbonate -> ADP + Carboxybiotin-carboxyl-carrier protein + H+ + phosphate in the cytosol. biotin-carboxyl-carrier-protein:carbon-dioxide ligase (ADP-forming), encoded by (unknown gene and SPJ1_RS03660 and SPJ1_RS03650 and SPJ1_RS04695) or WP_003108971.1.

Atrazine degradation
- Biuret + H2O <-> Allophanate + Ammonium in the cytosol. biuret amidohydrolase, encoded by WP_004235265.1 or SPJ1_RS00260 or SPJ1_RS08315 or WP_003106604.1.
- Biuret + H2O + H+ <-> CO2 + Ammonium + Urea in the cytosol. Biuret amidohydrolase, encoded by SPJ1_RS00260 or WP_004235265.1 or WP_003106604.1 or SPJ1_RS08315.

Heme synthesis
- Coproporphyrinogen III + 2 H+ + O2 -> 2 CO2 + 2 H2O + Protoporphyrinogen IX in the cytosol. Coproporphyrinogen Oxidase (O2 Required) (EC 1.3.3.3), encoded by SPJ1_RS05215.
- Hydroxymethylbilane -> H2O + Uroporphyrinogen III in the cytosol. Uroporphyrinogen-Iii Synthase (EC 4.2.1.75), encoded by WP_004347306.1 or SPJ1_RS07655.

Heparan sulfate degradation
- H2O + Lactulose -> D-Fructose + D-Galactose in the cytosol. B-galactosidase (Lactulose), encoded by 1207545.3.274_15.peg.

tRNA Charging
- ATP + L-glutamate + tRNA (Glu) -> AMP + L-Glutamyl-tRNA(Glu) + Diphosphate in the cytosol. Glutamyl-tRNA synthetase (EC 6.1.1.17), encoded by SPJ1_RS07255.

Glycosphingolipid metabolism
- gibberellin A1(1-) + H2O -> GA2 + D-Galactose in the cytosol. Beta-Galactosidase (EC 3.2.1.23), encoded by SPJ1_RS08725 or WP_004235422.1 or WP_004234486.1 or SPJ1_RS01340.

Arachidonic acid metabolism
- 5(S)-HPETE(1-) + 2 Reduced glutathione -> 5(S)-HETE + Oxidized glutathione + H2O in the cytosol. Glutathione Peroxidase (EC 1.11.1.9), encoded by WP_003107994.1.

Bile acid synthesis
- 3a,7a-Dihydroxy-5b-24-oxocholestanoyl-CoA + CoA -> chenodeoxycholoyl coenzyme a + Propanoyl-CoA in the cytosol. Propanoyl Coenzyme A C-Acyltransferase cytosolic, encoded by SPJ1_RS08395 or WP_004235288.1.
- NAD+ + 5beta-cholestane-3alpha,7alpha,26-triol <-> H+ + NADH + 3alpha,7alpha-dihydroxy-5beta-cholestan-26-al in the cytosol. Alcohol Dehydrogenase Bile Acid Biosynthesis, encoded by SPJ1_RS10580 or SPJ1_RS09545 or SPJ1_RS05295.

Biosynthesis of siderophore group nonribosomal peptides
- H2O + Isochorismate -> 2,3-Dihydro-2,3-dihydroxybenzoate + Pyruvate in the cytosol. isochorismatase (EC 3.3.2.1), encoded by SPJ1_RS02785 or WP_004234839.1 or WP_003107596.1.

Histone phosphorylation
- Protein serine <-> [Protein]-D-serine in the cytosol. [Protein]-L-serine epimerase, encoded by SPJ1_RS02600 or WP_003106222.1.
- ATP + Protein histidine -> ADP + H+ + Protein N-pros-phosphohistidine in the cytosol. ATP:protein-L-histidine N(pi)-phosphotransferase, encoded by SPJ1_RS09175 or WP_003108638.1.

Limonene and pinene degradation
- cis-2-Methyl-5-isopropylhexa-2,5-dienal + H2O + NAD+ <-> cis-2-Methyl-5-isopropylhexa-2,5-dienoic acid + 2 H+ + NADH in the cytosol. cis-2-Methyl-5-isopropylhexa-2,5-dienal dehydrogenase, encoded by WP_003108427.1 or SPJ1_RS06200.
- H2O + NAD+ + trans-2-Methyl-5-isopropylhexa-2,5-dienal <-> 2 H+ + NADH + trans-2-Methyl-5-isopropylhexa-2,5-dienoic acid in the cytosol. trans-2-Methyl-5-isopropylhexa-2,5-dienal dehydrogenase, encoded by WP_003108427.1 or SPJ1_RS06200.

C5-branched dibasic acid metabolism
- 2-Oxobutanoate + CO2 <-> H+ + Methyloxaloacetate in the cytosol. methyloxaloacetate carboxy-lyase (2-oxobutanoate-forming), encoded by WP_003104536.1 or SPJ1_RS00240.

Unassigned
- H+ + Oxaloacetate -> CO2 + Pyruvate in the cytosol. Oxaloacetate Decarboxylase (EC 1.1.1.38, 1.1.1.40, 4.1.1.-, 4.1.1.3), encoded by (WP_004347324.1 or SPJ1_RS07740) or SPJ1_RS07705 or SPJ1_RS07710 or (WP_003104536.1 or SPJ1_RS00240).
- ATP + D-glycerate -> 3-Phospho-D-glycerate + ADP + H+ in the cytosol. ATP:(R)-Glycerate 3-Phosphotransferase Ec:2.7.1.31, encoded by SPJ1_RS07015 or WP_003108523.1.

Cyanoamino acid metabolism
- (Z)-Phenylacetaldehyde oxime <-> Benzyl cyanide + H2O in the cytosol. (Z)-phenylacetaldehyde-oxime hydro-lyase, encoded by SPJ1_RS08010 or WP_004347379.1.

Oxidative phosphorylation
- H2O + Diphosphate -> H+ + 2 phosphate in the cytosol. Inorganic Diphosphatase (EC 3.6.1.1), encoded by SPJ1_RS02400 or WP_003106236.1.

Lipoate metabolism
- ATP + Lipoate <-> lipoyl-AMP(1-) + Diphosphate in the cytosol. RE1944 (EC 2.3.1.65), encoded by SPJ1_RS05180 or SPJ1_RS06260.

Carbon fixation in photosynthetic organisms
- H2O + Sedoheptulose 1,7-bisphosphate -> phosphate + Sedoheptulose 7-phosphate in the cytosol. Sedoheptulose 1,7-bisphosphate 1-phosphohydrolase, encoded by SPJ1_RS04970.

Selenoamino acid metabolism
- H2O + Se-Adenosylselenohomocysteine -> Adenosine + Selenohomocysteine in the cytosol. Se-Adenosylselenohomocysteine Hydrolase (EC 3.3.1.1), encoded by WP_004234839.1 or SPJ1_RS02785 or WP_003107596.1.
- Selenophosphate + L-Seryl-tRNA(Sec) -> H+ + phosphate + L-Selenocysteinyl-tRNA(Sec) in the cytosol. selenocysteine synthase (EC 2.9.1.1), encoded by WP_003107829.1.

Naphthalene degradation
- Naphthyl-2-methyl-succinic acid + Succinyl-CoA <-> Naphthyl-2-methyl-succinyl-CoA + Succinate in the cytosol. Acetyl-CoA:acetoacetyl-CoA transferase, alpha subunit (EC 2.8.3.8) (EC 2.8.3.-), encoded by SPJ1_RS10055 and unknown gene.

ROS detoxification
- 2 H+ + 2 superoxide -> Hydrogen peroxide + O2 in the cytosol. Superoxide Dismutase (EC 1.15.1.1), encoded by SPJ1_RS04525.
- Hydrogen peroxide + Reduced thioredoxin -> 2 H2O + Oxidized thioredoxin in the cytosol. hydrogen peroxide reductase (thioredoxin) (EC 1.11.1.7), encoded by SPJ1_RS07880.

Taurine and hypotaurine metabolism
- H2O + Hypotaurine + NAD+ <-> H+ + NADH + Taurine in the cytosol. Hypotaurine:NAD+ Oxidoreductase, encoded by WP_004234285.1.
- L-arginine + Taurine <-> Ornithine + Taurocyamine in the cytosol. L-arginine:taurine amidinotransferase, encoded by SPJ1_RS08820 or SPJ1_RS03895.

Others
- ATP + Dephospho-CoA + H+ <-> Adenine + 2-(5-triphosphoribosyl)-3-dephospho-CoA in the cytosol. triphosphoribosyl-dephospho-CoA synthase, encoded by WP_003103261.1 or SPJ1_RS02355 or WP_003106242.1 or SPJ1_RS00440.
- H2O + Peptide-L-methionine + Oxidized thioredoxin <-> Peptide-L-methionine (R)-S-oxide + Reduced thioredoxin in the cytosol. Peptide-methionine thioredoxin-disulfide S-oxidoreductase, encoded by SPJ1_RS05255.

CoA catabolism
- N-[(R)-pantothenoyl]-L-cysteinate + ATP <-> N-((R)-4-Phosphopantothenoyl)-L-cysteine + ADP + H+ in the cytosol. ATP:Pantothenate 4-Phosphotransferase (EC 2.7.1.33), encoded by SPJ1_RS06120.